# Purine metabolism - Burkholderia sp. FERM BP-3421
KEGG pathway burf00230
Organism: Burkholderia sp. FERM BP-3421 (Prokaryotes > Bacteria > Betaproteobacteria > Burkholderia)
Projected from a reference pathway through KEGG orthologs, so not all of it need apply to this organism.
Only part of this genome's gene assignments is listed here.
Class: Metabolism > Nucleotide metabolism

[De novo purine biosynthesis, PRPP + glutamine => IMP (module M00048, complete in this genome)]
1. 5-Phospho-alpha-D-ribose 1-diphosphate + L-Glutamine => 5-Phosphoribosylamine. 5-Phosphoribosylamine + Diphosphate + L-Glutamate <=> L-Glutamine + 5-Phospho-alpha-D-ribose 1-diphosphate + H2O (R01072, EC 2.4.2.14). Catalysed by amidophosphoribosyltransferase: purF (Bsp3421_002717).
2. 5-Phosphoribosylamine => 5'-Phosphoribosylglycinamide. ATP + 5-Phosphoribosylamine + Glycine <=> ADP + Orthophosphate + 5'-Phosphoribosylglycinamide (R04144, EC 6.3.4.13). Catalysed by phosphoribosylamine---glycine ligase: purD (Bsp3421_004916).
3. 5'-Phosphoribosylglycinamide => 5'-Phosphoribosyl-N-formylglycinamide. 10-Formyltetrahydrofolate + 5'-Phosphoribosylglycinamide <=> Tetrahydrofolate + 5'-Phosphoribosyl-N-formylglycinamide (R04325, EC 2.1.2.2). Catalysed by phosphoribosylglycinamide formyltransferase 1: purN (Bsp3421_005188).
4. 5'-Phosphoribosyl-N-formylglycinamide => 2-(Formamido)-N1-(5'-phosphoribosyl)acetamidine. ATP + 5'-Phosphoribosyl-N-formylglycinamide + L-Glutamine + H2O <=> ADP + Orthophosphate + 2-(Formamido)-N1-(5'-phosphoribosyl)acetamidine + L-Glutamate (R04463, EC 6.3.5.3). Catalysed by phosphoribosylformylglycinamidine synthase: purL (Bsp3421_004002).
5. 2-(Formamido)-N1-(5'-phosphoribosyl)acetamidine => Aminoimidazole ribotide. ATP + 2-(Formamido)-N1-(5'-phosphoribosyl)acetamidine <=> ADP + Orthophosphate + Aminoimidazole ribotide (R04208, EC 6.3.3.1). Catalysed by phosphoribosylformylglycinamidine cyclo-ligase: purM (Bsp3421_006666).
6. Aminoimidazole ribotide => 5-Carboxyamino-1-(5-phospho-D-ribosyl)imidazole. Reaction R07404.
7. 5-Carboxyamino-1-(5-phospho-D-ribosyl)imidazole <=> 1-(5-Phospho-D-ribosyl)-5-amino-4-imidazolecarboxylate (R07405, EC 5.4.99.18). Catalysed by 5-(carboxyamino)imidazole ribonucleotide mutase: purE (Bsp3421_005320).
8. 1-(5-Phospho-D-ribosyl)-5-amino-4-imidazolecarboxylate <=> 1-(5'-Phosphoribosyl)-5-amino-4-(N-succinocarboxamide)-imidazole. ATP + 1-(5-Phospho-D-ribosyl)-5-amino-4-imidazolecarboxylate + L-Aspartate <=> ADP + Orthophosphate + 1-(5'-Phosphoribosyl)-5-amino-4-(N-succinocarboxamide)-imidazole (R04591, EC 6.3.2.6). Catalysed by phosphoribosylaminoimidazole-succinocarboxamide synthase: Bsp3421_005321.
9. 1-(5'-Phosphoribosyl)-5-amino-4-(N-succinocarboxamide)-imidazole <=> 1-(5'-Phosphoribosyl)-5-amino-4-imidazolecarboxamide. 1-(5'-Phosphoribosyl)-5-amino-4-(N-succinocarboxamide)-imidazole <=> Fumarate + 1-(5'-Phosphoribosyl)-5-amino-4-imidazolecarboxamide (R04559, EC 4.3.2.2). Catalysed by adenylosuccinate lyase: purB (Bsp3421_006568).
10. 1-(5'-Phosphoribosyl)-5-amino-4-imidazolecarboxamide => 1-(5'-Phosphoribosyl)-5-formamido-4-imidazolecarboxamide. 10-Formyltetrahydrofolate + 1-(5'-Phosphoribosyl)-5-amino-4-imidazolecarboxamide <=> Tetrahydrofolate + 1-(5'-Phosphoribosyl)-5-formamido-4-imidazolecarboxamide (R04560, EC 2.1.2.3). Catalysed by phosphoribosylaminoimidazolecarboxamide formyltransferase / IMP cyclohydrolase: purH (Bsp3421_006592).
11. 1-(5'-Phosphoribosyl)-5-formamido-4-imidazolecarboxamide <=> IMP. IMP + H2O <=> 1-(5'-Phosphoribosyl)-5-formamido-4-imidazolecarboxamide (R01127, EC 3.5.4.10). Catalysed by phosphoribosylaminoimidazolecarboxamide formyltransferase / IMP cyclohydrolase: purH.

[Adenine ribonucleotide biosynthesis, IMP => ADP,ATP (module M00049, complete in this genome)]
1. IMP => N6-(1,2-Dicarboxyethyl)-AMP. Reaction R01135.
2. N6-(1,2-Dicarboxyethyl)-AMP => AMP. N6-(1,2-Dicarboxyethyl)-AMP <=> Fumarate + AMP (R01083, EC 4.3.2.2). Catalysed by adenylosuccinate lyase: purB.
3. AMP <=> ADP. ATP + AMP <=> 2 ADP (R00127, EC 2.7.4.3). Catalysed by adenylate kinase: adk (Bsp3421_005248).
4. ADP <=> ATP. ATP + NDP <=> ADP + Nucleoside triphosphate (R00331, EC 2.7.4.6). Catalysed by nucleoside-diphosphate kinase: ndk (Bsp3421_004099).

[Guanine ribonucleotide biosynthesis, IMP => GDP,GTP (module M00050, partly present)]
1. IMP => Xanthosine 5'-phosphate. IMP + NAD+ + H2O <=> Xanthosine 5'-phosphate + NADH + H+ (R01130, EC 1.1.1.205). Catalysed by IMP dehydrogenase: guaB (Bsp3421_003898).
2. Xanthosine 5'-phosphate => GMP. Reaction R01230 or R01231.
3. GMP <=> GDP. ATP + GMP <=> ADP + GDP (R00332, EC 2.7.4.8). Catalysed by guanylate kinase: gmk (Bsp3421_003396).
4. GDP <=> GTP. ATP + GDP <=> ADP + GTP (R00330, EC 2.7.4.6). Catalysed by nucleoside-diphosphate kinase: ndk.

[Guanine ribonucleotide degradation, GMP => Urate (module M00959, partly present)]
1. GMP => Guanosine. GMP + H2O <=> Guanosine + Orthophosphate (R01227, EC 3.1.3.5). Catalysed by 5'/3'-nucleotidase: surE (Bsp3421_004092).
2. Guanosine <=> Guanine. Reaction R02147.
3. Guanine => Xanthine. Guanine + H2O <=> Xanthine + Ammonia (R01676, EC 3.5.4.3). Catalysed by guanine deaminase: guaD (Bsp3421_003418).
4. Xanthine => Urate. Reaction R02103 or R02107.

[Further reactions]
IMP => Inosine. IMP + H2O <=> Inosine + Orthophosphate (R01126, EC 3.1.3.5). Catalysed by 5'/3'-nucleotidase: surE.
AMP => Adenosine. AMP + H2O <=> Adenosine + Orthophosphate (R00183, EC 3.1.3.5). Catalysed by 5'/3'-nucleotidase: surE.
5-Hydroxyisourate => 5-Hydroxy-2-oxo-4-ureido-2,5-dihydro-1H-imidazole-5-carboxylate. 5-Hydroxyisourate + H2O <=> 5-Hydroxy-2-oxo-4-ureido-2,5-dihydro-1H-imidazole-5-carboxylate (R06601, EC 3.5.2.17). Catalysed by 5-hydroxyisourate hydrolase: uraH (Bsp3421_003931).
5-Hydroxy-2-oxo-4-ureido-2,5-dihydro-1H-imidazole-5-carboxylate => (S)-Allantoin. 5-Hydroxy-2-oxo-4-ureido-2,5-dihydro-1H-imidazole-5-carboxylate <=> (S)-Allantoin + CO2 (R06604, EC 4.1.1.97). Catalysed by 2-oxo-4-hydroxy-4-carboxy-5-ureidoimidazoline decarboxylase: uraD (Bsp3421_003923).
(S)-Allantoin <=> Allantoate. (S)-Allantoin + H2O <=> Allantoate (R02425, EC 3.5.2.5). Catalysed by allantoinase: puuE (Bsp3421_003922).
AMP => Adenine. AMP + H2O <=> Adenine + D-Ribose 5-phosphate (R00182, EC 3.2.2.4). Catalysed by AMP nucleosidase: Bsp3421_002883.
dAMP <=> dADP. ATP + dAMP <=> ADP + dADP (R01547, EC 2.7.4.3). Catalysed by adenylate kinase: adk.
dADP <=> dATP. ATP + dADP <=> ADP + dATP (R01137, EC 2.7.4.6). Catalysed by nucleoside-diphosphate kinase: ndk.
dAMP <=> Deoxyadenosine. dAMP + H2O <=> Deoxyadenosine + Orthophosphate (R02088, EC 3.1.3.5). Catalysed by 5'/3'-nucleotidase: surE.
Xanthosine 5'-phosphate => Xanthosine. Xanthosine 5'-phosphate + H2O <=> Xanthosine + Orthophosphate (R02719, EC 3.1.3.5). Catalysed by 5'/3'-nucleotidase: surE.
(S)-Ureidoglycolate <=> Urea + Glyoxylate. (S)-Ureidoglycolate <=> Glyoxylate + Urea (R00776, EC 4.3.2.3). Catalysed by ureidoglycolate lyase: Bsp3421_003925, Bsp3421_006548.
Urea => HCO3- + Ammonia. Urea + 2 H2O <=> HCO3- + 2 Ammonia (R13420, EC 3.5.1.5). Catalysed by urease subunit alpha: ureC (Bsp3421_003275); urease subunit beta: Bsp3421_003276; urease subunit gamma: Bsp3421_003277.
dGDP <=> dGTP. ATP + dGDP <=> ADP + dGTP (R01857, EC 2.7.4.6). Catalysed by nucleoside-diphosphate kinase: ndk.
dGTP => dGMP. dGTP + H2O <=> dGMP + Diphosphate (R01855, EC 3.6.1.-). Catalysed by XTP/dITP diphosphohydrolase: rdgB (Bsp3421_003393).
dGMP <=> Deoxyguanosine. dGMP + H2O <=> Deoxyguanosine + Orthophosphate (R01968, EC 3.1.3.5). Catalysed by 5'/3'-nucleotidase: surE.
dGMP <=> dGDP. ATP + dGMP <=> ADP + dGDP (R02090, EC 2.7.4.8). Catalysed by guanylate kinase: gmk.
N6-Succino-2-amino-2'-deoxyadenylate => dZMP. N6-Succino-2-amino-2'-deoxyadenylate <=> dZMP + Fumarate (R12851, EC 4.3.2.2). Catalysed by adenylosuccinate lyase: purB.
dZMP => dZDP. dZMP + ATP <=> dZDP + ADP (R12852, EC 2.7.4.8). Catalysed by guanylate kinase: gmk.
dZDP => dZTP. dZDP + ATP <=> dZTP + ADP (R12853, EC 2.7.4.6). Catalysed by nucleoside-diphosphate kinase: ndk.
Guanosine 3'-diphosphate 5'-triphosphate <=> Guanosine 3',5'-bis(diphosphate). Guanosine 3'-diphosphate 5'-triphosphate + H2O <=> Guanosine 3',5'-bis(diphosphate) + Orthophosphate (R03409, EC 3.6.1.11, 3.6.1.40). Catalysed by exopolyphosphatase / guanosine-5'-triphosphate,3'-diphosphate pyrophosphatase: ppx (Bsp3421_003774).
IDP <=> ITP. ATP + IDP <=> ADP + ITP (R00722, EC 2.7.4.6). Catalysed by nucleoside-diphosphate kinase: ndk.
ITP => IMP. ITP + H2O <=> IMP + Diphosphate (R00720, EC 3.6.1.66). Catalysed by XTP/dITP diphosphohydrolase: rdgB.
alpha-D-Ribose 1-phosphate <=> D-Ribose 5-phosphate (R01057, EC 5.4.2.2). Catalysed by phosphoglucomutase: pgm (Bsp3421_000224).
XTP => Xanthosine 5'-phosphate. XTP + H2O <=> Xanthosine 5'-phosphate + Diphosphate (R02720, EC 3.6.1.66). Catalysed by XTP/dITP diphosphohydrolase: rdgB.
dIDP <=> dITP. ATP + dIDP <=> ADP + dITP (R03530, EC 2.7.4.6). Catalysed by nucleoside-diphosphate kinase: ndk.
dITP => 2'-Deoxyinosine 5'-phosphate. dITP + H2O <=> 2'-Deoxyinosine 5'-phosphate + Diphosphate (R03531, EC 3.6.1.66). Catalysed by XTP/dITP diphosphohydrolase: rdgB.
2',3'-Cyclic AMP => 3'-AMP. 2',3'-Cyclic AMP + H2O <=> 3'-AMP (R03537, EC 3.1.4.16). Catalysed by 2',3'-cyclic-nucleotide 2'-phosphodiesterase / 3'-nucleotidase: Bsp3421_005660.
3'-AMP => Adenosine. 3'-AMP + H2O <=> Adenosine + Orthophosphate (R01562, EC 3.1.3.6). Catalysed by 2',3'-cyclic-nucleotide 2'-phosphodiesterase / 3'-nucleotidase: Bsp3421_005660; 5'/3'-nucleotidase: surE.
2',3'-Cyclic GMP => Guanosine 3'-phosphate. 2',3'-Cyclic GMP + H2O <=> Guanosine 3'-phosphate (R05135, EC 3.1.4.16). Catalysed by 2',3'-cyclic-nucleotide 2'-phosphodiesterase / 3'-nucleotidase: Bsp3421_005660.
Guanosine 3'-phosphate => Guanosine. Guanosine 3'-phosphate + H2O <=> Guanosine + Orthophosphate (R02148, EC 3.1.3.6). Catalysed by 2',3'-cyclic-nucleotide 2'-phosphodiesterase / 3'-nucleotidase: Bsp3421_005660; 5'/3'-nucleotidase: surE.
Sulfate => Adenylyl sulfate. ATP + Sulfate <=> Diphosphate + Adenylyl sulfate (R00529, EC 2.7.7.4). Catalysed by sulfate adenylyltransferase subunit 2: cysD (Bsp3421_005139).
Adenylyl sulfate => 3'-Phosphoadenylyl sulfate. ATP + Adenylyl sulfate <=> ADP + 3'-Phosphoadenylyl sulfate (R00509, EC 2.7.1.25). Catalysed by adenylylsulfate kinase: cysC (Bsp3421_001261), cysC (Bsp3421_004776).

[Modules complete in this genome]
De novo purine biosynthesis, PRPP + glutamine => IMP (M00048)
Adenine ribonucleotide biosynthesis, IMP => ADP,ATP (M00049)
